One subsystem of P1_A2 (Mvgnu/glyclact), a genome-scale metabolic model of an organism or community that the file does not name: 100 reactions and 115 genes.
The model file names no subsystems; reactions are grouped by the subsystem or pathway that their identifiers have in BiGG, VMH, KEGG or MetaCyc, so a group may be only a fragment of its pathway.

1. Silver transport out via proton antiport
   Silver [cytosol] + H+ [extracellular space] -> Silver [extracellular space] + H+ [cytosol]
   Genes: (AJJDEDNH_01248 and AJJDEDNH_01249 and AJJDEDNH_01251) or (AJJDEDNH_01248 and AJJDEDNH_01250 and AJJDEDNH_01251) or (AJJDEDNH_01248 and AJJDEDNH_01249 and AJJDEDNH_01250 and AJJDEDNH_01251)
   MetaNetX MNXR95620

2. Arsenate reductase, EC 1.20.4.1
   Arsenate + 2 Reduced glutathione + 2 H+ -> Arsenite + Oxidized glutathione + H2O  (cytosol)
   Genes: AJJDEDNH_03619 or AJJDEDNH_03896
   MetaNetX MNXR96113

3. Calcium (Ca+2) transport out via proton antiport (periplasm)
   Calcium [cytosol] + H+ [periplasm] -> Calcium [periplasm] + H+ [cytosol]
   Genes: AJJDEDNH_04436
   MetaNetX MNXR96437

4. Calcium / sodium antiporter (1:1)
   Calcium [cytosol] + Sodium [periplasm] <-> Calcium [periplasm] + Sodium [cytosol]
   Genes: AJJDEDNH_03129
   Rhea 29255, 29256; MetaNetX MNXR96460

5. Cuprous Oxidase (Cu+1), EC 1.16.3
   4 Cu+ + 4 H+ + O2 -> 4 Copper + 2 H2O  (periplasm)
   Genes: AJJDEDNH_01758
   Rhea 30083, 30084; MetaNetX MNXR96948

6. Copper transport in via permease (no H+)
   Copper [periplasm] -> Copper [cytosol]
   Genes: AJJDEDNH_02958
   Rhea 28703, 28704; MetaNetX MNXR96951

7. Copper (Cu+2) ABC transporter (periplasm), EC 3.6.3.4
   ATP [cytosol] + Copper [cytosol] + H2O [cytosol] -> ADP [cytosol] + Copper [periplasm] + H+ [cytosol] + Phosphate [cytosol]
   Genes: AJJDEDNH_02124 or AJJDEDNH_03624
   Rhea 10376, 10377; MetaNetX MNXR96950

8. Cyanide sulfurtransferase (periplasmic), EC 2.8.1.1
   Hydrogen cyanide + Thiosulfate -> H+ + Sulfite + Thiocyanate  (periplasm)
   Genes: AJJDEDNH_00643 or AJJDEDNH_02816
   Rhea 16881, 16882; KEGG R01931; MetaNetX MNXR138187

9. 23dhbsz3  Fe III import
   2-3-dihydroxybenzoylserine trimer-Fe-III [extracellular space] + H+ [periplasm] -> 2-3-dihydroxybenzoylserine trimer-Fe-III [periplasm] + H+ [cytosol]
   Genes: (AJJDEDNH_02879 and AJJDEDNH_02932 and AJJDEDNH_02933) or (AJJDEDNH_01286 and AJJDEDNH_02879 and AJJDEDNH_02932 and AJJDEDNH_02933) or (AJJDEDNH_02360 and AJJDEDNH_02879 and AJJDEDNH_02932 and AJJDEDNH_02933)
   MetaNetX MNXR97373

10. 23dhbsz3 Fe III transport via ABC system periplasm
   ATP [cytosol] + 2-3-dihydroxybenzoylserine trimer-Fe-III [periplasm] + H2O [cytosol] -> ADP [cytosol] + 2-3-dihydroxybenzoylserine trimer-Fe-III [cytosol] + H+ [cytosol] + Phosphate [cytosol]
   Genes: AJJDEDNH_01291 and AJJDEDNH_01292 and AJJDEDNH_01293 and AJJDEDNH_01295
   MetaNetX MNXR97371

11. Fe(III)-(2,3-dihydroxybenzoylserine)3 reductase via NADPH
   2 2-3-dihydroxybenzoylserine trimer-Fe-III + Nicotinamide adenine dinucleotide phosphate - reduced -> 2 2-3-dihydroxybenzoylserine trimer + 2 Fe2+ + 3 H+ + Nicotinamide adenine dinucleotide phosphate  (cytosol)
   Genes: AJJDEDNH_03011

12. 23DHBS polymer hydrolase
   2-3-dihydroxybenzoylserine trimer + H2O -> 2-3-dihydroxybenzoylserine dimer + 2,3-dihydroxybenzoylserine + H+  (cytosol)
   Genes: AJJDEDNH_01287
   MetaNetX MNXR97376

13. 23DHBS polymer hydrolase
   2-3-dihydroxybenzoylserine dimer + H2O -> 2 2,3-dihydroxybenzoylserine + H+  (cytosol)
   Genes: AJJDEDNH_01287
   MetaNetX MNXR97375

14. Iron (Fe+2) transport out via proton antiport (periplasm)
   Fe2+ [cytosol] + H+ [periplasm] -> Fe2+ [periplasm] + H+ [cytosol]
   Genes: AJJDEDNH_04215
   Rhea 29439, 29440; MetaNetX MNXR99506

15. Iron (II) transport via ABC system (periplasm)
   ATP [cytosol] + Fe2+ [periplasm] + H2O [cytosol] -> ADP [cytosol] + Fe2+ [cytosol] + H+ [cytosol] + Phosphate [cytosol]
   Genes: AJJDEDNH_02188 or AJJDEDNH_03912 or (AJJDEDNH_03363 and AJJDEDNH_03364 and AJJDEDNH_03365 and AJJDEDNH_03366)
   MetaNetX MNXR99504

16. Ferroxidase, EC 1.16.3.1
   4 Fe2+ + 4 H+ + O2 -> 4 Iron (Fe3+) + 2 H2O  (cytosol)
   Genes: AJJDEDNH_00186
   Rhea 11148, 11149; KEGG R00078; MetaNetX MNXR99561

17. Iron (II) transport in via proton symport (periplasm)
   Fe2+ [periplasm] + H+ [periplasm] -> Fe2+ [cytosol] + H+ [cytosol]
   Genes: AJJDEDNH_02572
   Rhea 29579, 29580; MetaNetX MNXR99501

18. Iron (+2) transport in via permease (no H+)
   Fe2+ [periplasm] -> Fe2+ [cytosol]
   Genes: AJJDEDNH_02958
   Rhea 28486, 28487; MetaNetX MNXR99505

19. Ferroxidase, EC 1.16.3.1
   4 Fe2+ + 4 H+ + O2 -> 4 Iron (Fe3+) + 2 H2O  (periplasm)
   Genes: AJJDEDNH_01758 or AJJDEDNH_04719
   Rhea 11148, 11149; KEGG R00078; MetaNetX MNXR99561

20. Iron (III) transport via ABC system (periplasm to cytoplasm), EC 3.6.3.30
   ATP [cytosol] + Iron (Fe3+) [periplasm] + H2O [cytosol] -> ADP [cytosol] + Iron (Fe3+) [cytosol] + H+ [cytosol] + Phosphate [cytosol]
   Genes: AJJDEDNH_03555 or (AJJDEDNH_03555 and AJJDEDNH_03556 and AJJDEDNH_03557)
   Rhea 12332, 12333; MetaNetX MNXR99525

21. Fe3dhbzs3 Fe III reduction and offloading
   Flavin adenine dinucleotide reduced + 2 2-3-dihydroxybenzoylserine trimer-Fe-III -> 2 2-3-dihydroxybenzoylserine trimer + Flavin adenine dinucleotide oxidized + 2 Fe2+ + 4 H+  (cytosol)
   Genes: AJJDEDNH_01287
   MetaNetX MNXR99539

22. Fe3dhbzs3 Fe III reduction and offloading
   2 2-3-dihydroxybenzoylserine trimer-Fe-III + Reduced FMN -> 2 2-3-dihydroxybenzoylserine trimer + 2 Fe2+ + FMN C17H19N4O9P + 4 H+  (cytosol)
   Genes: AJJDEDNH_01287
   MetaNetX MNXR99540

23. Fe3dhbzs3 Fe III reduction and offloading
   2 2-3-dihydroxybenzoylserine trimer-Fe-III + Reduced riboflavin -> 2 2-3-dihydroxybenzoylserine trimer + 2 Fe2+ + 4 H+ + Riboflavin C17H20N4O6  (cytosol)
   Genes: AJJDEDNH_01287
   MetaNetX MNXR99541

24. FMNH2-dependent monooxygenase, EC 1.14.14.5
   Reduced FMN + Isethionic acid + O2 -> FMN C17H19N4O9P + Glycolaldehyde + H2O + H+ + Sulfite  (cytosol)
   Genes: AJJDEDNH_00338 or AJJDEDNH_02708
   Rhea 29715, 29716; MetaNetX MNXR99485

25. FMNH2-dependent monooxygenase (methanesulfonate), EC 1.14.14.34, 1.14.14.5
   Reduced FMN + Methanesulfonate + O2 -> Formaldehyde + FMN C17H19N4O9P + H2O + H+ + Sulfite  (cytosol)
   Genes: AJJDEDNH_00338
   Rhea 29307, 29308; KEGG R10206; MetaNetX MNXR99487

26. FMNH2-dependent monooxygenase (ethanesulfonate)
   Ethanesulfonate + Reduced FMN + O2 -> Acetaldehyde + FMN C17H19N4O9P + H2O + H+ + Sulfite  (cytosol)
   Genes: AJJDEDNH_00338
   Rhea 29727, 29728; MetaNetX MNXR99489

27. FMNH2-dependent monooxygenase (butanesulfonate), EC 1.14.14.5
   Butanesulfonate + Reduced FMN + O2 -> Butanal + FMN C17H19N4O9P + H2O + H+ + Sulfite  (cytosol)
   Genes: AJJDEDNH_00338
   MetaNetX MNXR99491

28. FMNH2-dependent monooxygenase (sulfoacetate)
   Reduced FMN + O2 + Sulfoacetate -> FMN C17H19N4O9P + Glyoxylate + H2O + H+ + Sulfite  (cytosol)
   Genes: AJJDEDNH_00338
   Rhea 29311, 29312; MetaNetX MNXR99495

29. Ferric-dicitrate reductase via nadph
   2 Fe(III)dicitrate + Nicotinamide adenine dinucleotide phosphate - reduced -> 4 Citrate + 2 Fe2+ + H+ + Nicotinamide adenine dinucleotide phosphate  (cytosol)
   Genes: AJJDEDNH_03011

30. Iron transport from ferric-dicitrate via ABC system (periplasm)
   ATP [cytosol] + Fe(III)dicitrate [periplasm] + H2O [cytosol] -> ADP [cytosol] + 2 Citrate [cytosol] + Iron (Fe3+) [cytosol] + H+ [cytosol] + Phosphate [cytosol]
   Genes: AJJDEDNH_00385 and AJJDEDNH_00386 and AJJDEDNH_00387
   MetaNetX MNXR99508

31. Ferric 2,3-dihydroxybenzoylserine transport via ABC system (periplasm)
   ATP [cytosol] + Ferric 2,3-dihydroxybenzoylserine [periplasm] + H2O [cytosol] -> ADP [cytosol] + Ferric 2,3-dihydroxybenzoylserine [cytosol] + H+ [cytosol] + Phosphate [cytosol]
   Genes: AJJDEDNH_01291 and AJJDEDNH_01292 and AJJDEDNH_01293 and AJJDEDNH_01295
   MetaNetX MNXR99511

32. Release of Fe(III) from ferric 2,3-dihydroxybenzoylserine
   Ferric 2,3-dihydroxybenzoylserine -> 2,3-dihydroxybenzoylserine + Iron (Fe3+)  (cytosol)
   MetaNetX MNXR99510

33. Fe-enterobactin transport via ABC system (periplasm), EC 3.6.3.34
   ATP [cytosol] + Fe-enterobactin [periplasm] + H2O [cytosol] -> ADP [cytosol] + Fe-enterobactin [cytosol] + H+ [cytosol] + Phosphate [cytosol]
   Genes: AJJDEDNH_01291 and AJJDEDNH_01292 and AJJDEDNH_01293 and AJJDEDNH_01295
   MetaNetX MNXR99546

34. Enterochelin Esterase (Fe containing)
   Fe-enterobactin + 3 H2O -> 3 2,3-dihydroxybenzoylserine + Iron (Fe3+) + 2 H+  (cytosol)
   Genes: AJJDEDNH_01287
   Rhea 30111, 30112; MetaNetX MNXR97935

35. Enterochelin Esterase (Fe containing)
   Fe-enterobactin + H2O + H+ -> 2-3-dihydroxybenzoylserine trimer-Fe-III  (cytosol)
   Genes: AJJDEDNH_01287

36. Fe-enterobactin reduction (Fe(III)-unloading)
   Flavin adenine dinucleotide reduced + 2 Fe-enterobactin -> 2 Enterochelin + Flavin adenine dinucleotide oxidized + 2 Fe2+ + 2 H+  (cytosol)
   Genes: AJJDEDNH_01287
   MetaNetX MNXR99543

37. Enterochelin Esterase, EC 3.1.1
   Enterochelin + 3 H2O -> 3 2,3-dihydroxybenzoylserine + 2 H+  (cytosol)
   Genes: AJJDEDNH_01287
   Rhea 28018, 28019; MetaNetX MNXR97934

38. Enterobactin hydrolase
   Enterochelin + H2O -> 2-3-dihydroxybenzoylserine trimer  (cytosol)
   Genes: AJJDEDNH_01287
   MetaNetX MNXR97938

39. Fe-enterobactin reduction (Fe(III)-unloading)
   2 Fe-enterobactin + Reduced FMN -> 2 Enterochelin + 2 Fe2+ + FMN C17H19N4O9P + 2 H+  (cytosol)
   Genes: AJJDEDNH_01287
   MetaNetX MNXR99544

40. Fe-enterobactin reduction (Fe(III)-unloading)
   2 Fe-enterobactin + Reduced riboflavin -> 2 Enterochelin + 2 Fe2+ + 2 H+ + Riboflavin C17H20N4O6  (cytosol)
   Genes: AJJDEDNH_01287
   MetaNetX MNXR99545

41. Fe-enterobactin reduction via nadph
   2 Fe-enterobactin + Nicotinamide adenine dinucleotide phosphate - reduced -> 2 Enterochelin + 2 Fe2+ + H+ + Nicotinamide adenine dinucleotide phosphate  (cytosol)
   Genes: AJJDEDNH_03011

42. Enterochelin transport (secretion periplasm)
   Enterochelin [periplasm] + H+ [periplasm] -> Enterochelin [extracellular space] + H+ [cytosol]
   Genes: AJJDEDNH_02954
   MetaNetX MNXR99548

43. Ferroxamine transport via ABC system (periplasm)
   ATP [cytosol] + Generic ferrioxamine-Fe-III [periplasm] + H2O [cytosol] -> ADP [cytosol] + Generic ferrioxamine-Fe-III [cytosol] + H+ [cytosol] + Phosphate [cytosol]
   Genes: (AJJDEDNH_01779 and AJJDEDNH_01781) or (AJJDEDNH_00385 and AJJDEDNH_00386 and AJJDEDNH_00387) or (AJJDEDNH_01779 and AJJDEDNH_01780 and AJJDEDNH_01781)
   MetaNetX MNXR143100

44. Ferroxamine reductase
   Flavin adenine dinucleotide reduced + 2 Generic ferrioxamine-Fe-III -> Flavin adenine dinucleotide oxidized + 2 Fe2+ + 2 Ferroxamine minus Fe(3) + 2 H+  (cytosol)
   Genes: AJJDEDNH_01588 or AJJDEDNH_04597
   MetaNetX MNXR143097

45. Ferroxamine (minus Fe3) secretion (to periplasm)
   Ferroxamine minus Fe(3) [cytosol] + H+ [periplasm] -> Ferroxamine minus Fe(3) [periplasm] + H+ [cytosol]
   MetaNetX MNXR99555

46. Ferroxamine (minus Fe3) secretion (to extracellular)
   Ferroxamine minus Fe(3) [periplasm] + H+ [periplasm] -> Ferroxamine minus Fe(3) [extracellular space] + H+ [cytosol]
   MetaNetX MNXR99554

47. Ferroxamine reductase
   2 Generic ferrioxamine-Fe-III + Reduced FMN -> 2 Fe2+ + 2 Ferroxamine minus Fe(3) + FMN C17H19N4O9P + 2 H+  (cytosol)
   Genes: AJJDEDNH_01588 or AJJDEDNH_04597
   MetaNetX MNXR143098

48. Ferroxamine reductase
   2 Generic ferrioxamine-Fe-III + Reduced riboflavin -> 2 Fe2+ + 2 Ferroxamine minus Fe(3) + 2 H+ + Riboflavin C17H20N4O6  (cytosol)
   Genes: AJJDEDNH_01588 or AJJDEDNH_04597
   MetaNetX MNXR143099

49. Mercury (Hg+2) ABC transporter (periplasm)
   ATP [cytosol] + H2O [cytosol] + Mercury charged 2 [cytosol] -> ADP [cytosol] + H+ [cytosol] + Mercury charged 2 [periplasm] + Phosphate [cytosol]
   Genes: AJJDEDNH_02124
   MetaNetX MNXR100623

50. Mercury (Hg+2) transport out via proton antiport (periplasm)
   H+ [periplasm] + Mercury charged 2 [cytosol] -> H+ [cytosol] + Mercury charged 2 [periplasm]
   Genes: AJJDEDNH_04215
   MetaNetX MNXR100624

51. Magnesium (+2) transport in via diffusion
   Magnesium [periplasm] -> Magnesium [cytosol]
   Genes: AJJDEDNH_02421 or AJJDEDNH_04572
   Rhea 29827, 29828; MetaNetX MNXR101507

52. Magnesium (Mg+2) ABC transporter (ubtake, periplasm), EC 3.6.3.2
   ATP [cytosol] + H2O [cytosol] + Magnesium [periplasm] -> ADP [cytosol] + H+ [cytosol] + Magnesium [cytosol] + Phosphate [cytosol]
   Genes: AJJDEDNH_01462 or AJJDEDNH_02110
   Rhea 10260, 10261; MetaNetX MNXR101505

53. Molybdate transport via ABC system (periplasm), EC 3.6.3.29
   ATP [cytosol] + H2O [cytosol] + Molybdate [periplasm] -> ADP [cytosol] + H+ [cytosol] + Molybdate [cytosol] + Phosphate [cytosol]
   Genes: AJJDEDNH_01049 or (AJJDEDNH_00118 and AJJDEDNH_00119) or (AJJDEDNH_01049 and AJJDEDNH_01050) or (AJJDEDNH_00118 and AJJDEDNH_00119 and AJJDEDNH_00120) or (AJJDEDNH_03840 and AJJDEDNH_03841 and AJJDEDNH_03842 and AJJDEDNH_03843) or (AJJDEDNH_03840 and AJJDEDNH_03841 and AJJDEDNH_03842 and AJJDEDNH_04213)
   Rhea 22020, 22021; MetaNetX MNXR101689

54. Nitrious oxide transport (diffusion)
   Nitrous oxide [periplasm] <-> Nitrous oxide [cytosol]
   Genes: none (spontaneous)
   MetaNetX MNXR101797

55. Sodium proton antiporter (H:NA is 1.5) (periplasm)
   3 H+ [periplasm] + 2 Sodium [cytosol] -> 3 H+ [cytosol] + 2 Sodium [periplasm]
   Genes: AJJDEDNH_03784
   Rhea 29247, 29248; MetaNetX MNXR101914

56. Sodium proton antiporter (H:NA is 2) (periplasm)
   2 H+ [periplasm] + Sodium [cytosol] -> 2 H+ [cytosol] + Sodium [periplasm]
   Genes: AJJDEDNH_01639
   Rhea 29251, 29252; MetaNetX MNXR101915

57. Sodium transport out via proton antiport (cytoplasm to periplasm)
   H+ [periplasm] + Sodium [cytosol] -> H+ [cytosol] + Sodium [periplasm]
   Genes: AJJDEDNH_00215 or AJJDEDNH_03258 or AJJDEDNH_04436
   Rhea 29419, 29420; MetaNetX MNXR101803

58. Ammonia reversible transport (periplasm)
   Ammonium [periplasm] <-> Ammonium [cytosol]
   Genes: AJJDEDNH_01148 (can also be spontaneous)
   Rhea 28747, 28748; MetaNetX MNXR101950

59. NO transport (diffusion)
   Nitric oxide [periplasm] <-> Nitric oxide [cytosol]
   Genes: none (spontaneous)
   MetaNetX MNXR101998

60. O2 transport via diffusion (periplasm)
   O2 [periplasm] <-> O2 [cytosol]
   Genes: none (spontaneous)
   MetaNetX MNXR102090

61. Phosphate reversible transport via symport (periplasm)
   H+ [periplasm] + Phosphate [periplasm] -> H+ [cytosol] + Phosphate [cytosol]
   Genes: AJJDEDNH_02108
   Rhea 29939, 29940; MetaNetX MNXR102872

62. Phosphate export via facillated diffusion (periplasm)
   Phosphate [cytosol] -> Phosphate [periplasm]
   Genes: AJJDEDNH_04417

63. Phosphate transport via ABC system (uptake, periplasm), EC 3.6.3.27
   ATP [cytosol] + H2O [cytosol] + Phosphate [periplasm] -> ADP [cytosol] + H+ [cytosol] + 2 Phosphate [cytosol]
   Genes: (AJJDEDNH_01858 and AJJDEDNH_01860 and AJJDEDNH_01861) or (AJJDEDNH_01858 and AJJDEDNH_01859 and AJJDEDNH_01860 and AJJDEDNH_01861)
   Rhea 24440, 24441; MetaNetX MNXR102870

64. Salmochelin S4 Fe III transport via ABC system periplasm
   ATP [cytosol] + H2O [cytosol] + Salmochelin-S4-Fe-III [periplasm] -> ADP [cytosol] + H+ [cytosol] + Phosphate [cytosol] + Salmochelin-S4-Fe-III [cytosol]
   Genes: AJJDEDNH_01291 and AJJDEDNH_01292 and AJJDEDNH_01293 and AJJDEDNH_01295
   MetaNetX MNXR104256

65. Salmochelin S4 Fe III reduction Fe III unloading
   Reduced FMN + 2 Salmochelin-S4-Fe-III -> 2 Fe2+ + FMN C17H19N4O9P + 4 H+ + 2 Salmochelin-S4  (cytosol)
   MetaNetX MNXR104254

66. Salmochelin S4 transport secretion periplasm
   H+ [periplasm] + Salmochelin-S4 [periplasm] -> H+ [cytosol] + Salmochelin-S4 [extracellular space]
   MetaNetX MNXR104261

67. Selenite transport via diffusion, cytosol
   Selenite [extracellular space] <-> Selenite [cytosol]
   Rhea 34891, 34892; MetaNetX MNXR104325

68. Selenatenate transport via ABC system (periplasm)
   ATP [cytosol] + H2O [cytosol] + Selenate [periplasm] -> ADP [cytosol] + H+ [cytosol] + Phosphate [cytosol] + Selenate [cytosol]
   Genes: AJJDEDNH_01049 or (AJJDEDNH_03840 and AJJDEDNH_03841 and AJJDEDNH_03842 and AJJDEDNH_03843) or (AJJDEDNH_03840 and AJJDEDNH_03841 and AJJDEDNH_03842 and AJJDEDNH_04213)

69. Selenate reductase
   Menaquinol 8 + Selenate -> H2O + Menaquinone 8 + Selenite  (cytosol)
   Genes: (AJJDEDNH_00294 and AJJDEDNH_02619) or (AJJDEDNH_02619 and AJJDEDNH_02621) or (AJJDEDNH_00294 and AJJDEDNH_02619 and AJJDEDNH_02621)
   Rhea 34939, 34940; MetaNetX MNXR104323

70. Selenate transport via proton symport (periplasm)
   2 H+ [periplasm] + Selenate [periplasm] -> 2 H+ [cytosol] + Selenate [cytosol]
   Genes: AJJDEDNH_03840 and AJJDEDNH_03841 and AJJDEDNH_03842 and AJJDEDNH_03843
   MetaNetX MNXR104328

71. Selenite ABC transporter (periplasm)
   ATP [cytosol] + H2O [cytosol] + Selenite [periplasm] -> ADP [cytosol] + H+ [cytosol] + Phosphate [cytosol] + Selenite [cytosol]
   Genes: (AJJDEDNH_03840 and AJJDEDNH_03841 and AJJDEDNH_03842 and AJJDEDNH_03843) or (AJJDEDNH_03840 and AJJDEDNH_03841 and AJJDEDNH_03842 and AJJDEDNH_04213)

72. Selenite transport via proton symport (periplasm)
   H+ [periplasm] + Selenite [periplasm] -> H+ [cytosol] + Selenite [cytosol]
   Genes: AJJDEDNH_03840 and AJJDEDNH_03841 and AJJDEDNH_03842 and AJJDEDNH_03843
   MetaNetX MNXR104445

73. Sulfate transport in via proton symport (periplasm to cytoplasm)
   H+ [periplasm] + Sulfate [periplasm] -> H+ [cytosol] + Sulfate [cytosol]
   Genes: AJJDEDNH_03830 or AJJDEDNH_04446
   Rhea 28574, 28575; MetaNetX MNXR104466

74. Sulfate transport via ABC system (periplasm), EC 3.6.3.25
   ATP [cytosol] + H2O [cytosol] + Sulfate [periplasm] -> ADP [cytosol] + H+ [cytosol] + Phosphate [cytosol] + Sulfate [cytosol]
   Genes: AJJDEDNH_01049 or (AJJDEDNH_00118 and AJJDEDNH_00119) or (AJJDEDNH_01049 and AJJDEDNH_01050) or (AJJDEDNH_00118 and AJJDEDNH_00119 and AJJDEDNH_00120) or (AJJDEDNH_03840 and AJJDEDNH_03841 and AJJDEDNH_03842 and AJJDEDNH_03843) or (AJJDEDNH_03840 and AJJDEDNH_03841 and AJJDEDNH_03842 and AJJDEDNH_04213)
   Rhea 10192, 10193; MetaNetX MNXR104655

75. Thiosulfate transport via ABC system (periplasm), EC 3.6.3.25
   ATP [cytosol] + H2O [cytosol] + Thiosulfate [periplasm] -> ADP [cytosol] + H+ [cytosol] + Phosphate [cytosol] + Thiosulfate [cytosol]
   Genes: AJJDEDNH_01049 or (AJJDEDNH_01049 and AJJDEDNH_01050) or (AJJDEDNH_03840 and AJJDEDNH_03841 and AJJDEDNH_03842 and AJJDEDNH_03843) or (AJJDEDNH_03840 and AJJDEDNH_03841 and AJJDEDNH_03842 and AJJDEDNH_04213)
   Rhea 29871, 29872; MetaNetX MNXR104964

76. Cadmium (Cd+2) ABC transporter (periplasm), EC 3.6.3.3, 3.6.3.46
   ATP [cytosol] + Cadmium [cytosol] + H2O [cytosol] -> ADP [cytosol] + Cadmium [periplasm] + H+ [cytosol] + Phosphate [cytosol]
   Genes: AJJDEDNH_02124
   Rhea 12132, 12133; MetaNetX MNXR96495

77. Cadmium (+2) transport in via permease (no H+)
   Cadmium [periplasm] -> Cadmium [cytosol]
   Genes: AJJDEDNH_02958
   Rhea 28707, 28708; MetaNetX MNXR96499

78. Cadmium (Cd+2) transport out via proton antiport (periplasm)
   Cadmium [cytosol] + H+ [periplasm] -> Cadmium [periplasm] + H+ [cytosol]
   Genes: AJJDEDNH_00103 or AJJDEDNH_04215
   Rhea 28739, 28740; MetaNetX MNXR96497

79. Chloride transport out via proton antiport (2:1) (periplasm)
   2 Chloride [cytosol] + H+ [periplasm] -> 2 Chloride [periplasm] + H+ [cytosol]
   Genes: AJJDEDNH_01783 or AJJDEDNH_02564 or AJJDEDNH_02617
   Rhea 29567, 29568; MetaNetX MNXR96796

80. Chloride ion transport in via diffusion (periplasm)
   Chloride [periplasm] -> Chloride [cytosol]
   Genes: AJJDEDNH_02564

81. Cobalt (Co+2) ABC transporter (periplasm)
   ATP [cytosol] + Co2+ [cytosol] + H2O [cytosol] -> ADP [cytosol] + Co2+ [periplasm] + H+ [cytosol] + Phosphate [cytosol]
   Genes: AJJDEDNH_02124
   Rhea 32779, 32780; MetaNetX MNXR96819

82. Cobalt transport in via permease (no H+)
   Co2+ [periplasm] -> Co2+ [cytosol]
   Genes: AJJDEDNH_02958 or AJJDEDNH_04572
   Rhea 28578, 28579; MetaNetX MNXR96821

83. Cobalt (Co+2) transport out via proton antiport (periplasm)
   Co2+ [cytosol] + H+ [periplasm] -> Co2+ [periplasm] + H+ [cytosol]
   Genes: AJJDEDNH_00103 or AJJDEDNH_04215
   MetaNetX MNXR96820

84. Cobalt II transport via ABC system periplasm I
   ATP [cytosol] + Co2+ [periplasm] + H2O [cytosol] -> ADP [cytosol] + Co2+ [cytosol] + H+ [cytosol] + Phosphate [cytosol]
   Genes: AJJDEDNH_03546 and AJJDEDNH_03547 and AJJDEDNH_03548 and AJJDEDNH_03549
   Rhea 32779, 32780; MetaNetX MNXR96862

85. Potassium ABC transporter (periplasm), EC 3.6.3.10, 3.6.3.12
   ATP [cytosol] + H2O [cytosol] + Potassium [periplasm] -> ADP [cytosol] + H+ [cytosol] + Potassium [cytosol] + Phosphate [cytosol]
   Genes: AJJDEDNH_00034 or AJJDEDNH_00036 or (AJJDEDNH_00036 and AJJDEDNH_00037) or (AJJDEDNH_00035 and AJJDEDNH_00036 and AJJDEDNH_00037)
   Rhea 16777, 16778; MetaNetX MNXR100657

86. Potassium transport out via proton antiport (periplasm)
   H+ [periplasm] + Potassium [cytosol] -> H+ [cytosol] + Potassium [periplasm]
   Genes: AJJDEDNH_00215 or AJJDEDNH_01181 or AJJDEDNH_01674 or AJJDEDNH_02233 or AJJDEDNH_03789 or AJJDEDNH_04436
   Rhea 29467, 29468; MetaNetX MNXR100939

87. Potassium transport in via proton symport (periplasm)
   H+ [periplasm] + Potassium [periplasm] -> H+ [cytosol] + Potassium [cytosol]
   Genes: AJJDEDNH_01838 or AJJDEDNH_04604 or (AJJDEDNH_02839 and AJJDEDNH_04671) or (AJJDEDNH_02839 and AJJDEDNH_02940 and AJJDEDNH_04671) or (AJJDEDNH_02839 and AJJDEDNH_04604 and AJJDEDNH_04671)
   Rhea 28490, 28491; MetaNetX MNXR100951

88. Manganese (Mn+2) transport out via proton antiport (periplasm)
   H+ [periplasm] + Manganese [cytosol] -> H+ [cytosol] + Manganese [periplasm]
   Genes: AJJDEDNH_00103 or AJJDEDNH_04215
   MetaNetX MNXR101669

89. Manganese transport in via permease (no H+)
   Manganese [periplasm] -> Manganese [cytosol]
   Genes: AJJDEDNH_02958
   Rhea 28699, 28700; MetaNetX MNXR101670

90. Manganese Mn2 transport via ABC system periplasm, EC 3.6.3.35
   ATP [cytosol] + H2O [cytosol] + Manganese [periplasm] -> ADP [cytosol] + H+ [cytosol] + Manganese [cytosol] + Phosphate [cytosol]
   Genes: AJJDEDNH_01614 or AJJDEDNH_03365 or (AJJDEDNH_03363 and AJJDEDNH_03364 and AJJDEDNH_03365 and AJJDEDNH_03366)
   Rhea 17365, 17366; MetaNetX MNXR101680

91. Nickle (Ni+2) ABC transporter (periplasm), EC 3.6.3.24
   ATP [cytosol] + H2O [cytosol] + Nickel [cytosol] -> ADP [cytosol] + H+ [cytosol] + Nickel [periplasm] + Phosphate [cytosol]
   Genes: AJJDEDNH_02124 or AJJDEDNH_02680
   Rhea 15557, 15558; MetaNetX MNXR101955

92. Nickel (+2) transport in via permease (no H+)
   Nickel [periplasm] -> Nickel [cytosol]
   Genes: AJJDEDNH_02594 or AJJDEDNH_04572
   Rhea 29831, 29832; MetaNetX MNXR101958

93. Nickle (Ni+2) transport out via proton antiport (periplasm)
   H+ [periplasm] + Nickel [cytosol] -> H+ [cytosol] + Nickel [periplasm]
   Genes: AJJDEDNH_00103 or AJJDEDNH_04215
   MetaNetX MNXR101956

94. Nickel transport via ABC system (uptake, periplasm), EC 3.6.3.24
   ATP [cytosol] + H2O [cytosol] + Nickel [periplasm] -> ADP [cytosol] + H+ [cytosol] + Nickel [cytosol] + Phosphate [cytosol]
   Genes: AJJDEDNH_01462 or AJJDEDNH_02680 or (AJJDEDNH_00581 and AJJDEDNH_00582 and AJJDEDNH_00583 and AJJDEDNH_00584 and AJJDEDNH_00585)
   Rhea 15557, 15558; MetaNetX MNXR101959

95. Nitrite transport in via proton symport, reversible (periplasm)
   H+ [periplasm] + Nitrite [periplasm] -> H+ [cytosol] + Nitrite [cytosol]
   Genes: AJJDEDNH_02216 or AJJDEDNH_04428
   MetaNetX MNXR101984

96. Nitrate transport in via nitrite antiport (periplasm)
   Nitrite [cytosol] + Nitrate [periplasm] -> Nitrite [periplasm] + Nitrate [cytosol]
   Genes: AJJDEDNH_02691 or AJJDEDNH_04428
   Rhea 28743, 28744; MetaNetX MNXR101995

97. Zinc (Zn+2) ABC transporter, efflux (periplasm), EC 3.6.3.5
   ATP [cytosol] + H2O [cytosol] + Zinc [cytosol] -> ADP [cytosol] + H+ [cytosol] + Phosphate [cytosol] + Zinc [periplasm]
   Genes: AJJDEDNH_02124
   Rhea 20621, 20622; MetaNetX MNXR105277

98. Zinc transport in via permease (no H+)
   Zinc [periplasm] -> Zinc [cytosol]
   Genes: AJJDEDNH_02958
   Rhea 29351, 29352; MetaNetX MNXR105280

99. Zinc (Zn+2) transport out via proton antiport (periplasm)
   H+ [periplasm] + Zinc [cytosol] -> H+ [cytosol] + Zinc [periplasm]
   Genes: AJJDEDNH_00103 or AJJDEDNH_04215
   Rhea 28839, 28840; MetaNetX MNXR105278

100. Zinc (Zn+2) transport via ABC system (periplasm), EC 3.6.3.5
   ATP [cytosol] + H2O [cytosol] + Zinc [periplasm] -> ADP [cytosol] + H+ [cytosol] + Phosphate [cytosol] + Zinc [cytosol]
   Genes: AJJDEDNH_01614 or AJJDEDNH_02231 or (AJJDEDNH_00546 and AJJDEDNH_00547) or (AJJDEDNH_00546 and AJJDEDNH_00548) or (AJJDEDNH_00546 and AJJDEDNH_00547 and AJJDEDNH_00548)
   Rhea 29795, 29796; MetaNetX MNXR105281

Subsystem: Inorganic Ion Transport and Metabolism